# Homologous recombination - Brachybacterium sp. GU-2
KEGG pathway brac03440
Organism: Brachybacterium sp. GU-2 (Prokaryotes > Bacteria > Actinomycetota > Brachybacterium)
Derived from the reference map by orthology, which does not show that the pathway is active here.
Class: Genetic Information Processing > Replication and repair

Genes:
  RBL05_14680: single-stranded DNA-binding protein [K03111]
  recF (RBL05_14795): (GenBank) DNA replication/repair protein RecF [K03629]
  recO (RBL05_07170): (GenBank) DNA repair protein RecO [K03584]
  recR (RBL05_13110): (GenBank) recombination mediator RecR [K06187]
  recA (RBL05_02760): (GenBank) recombinase RecA [K03553]
  ruvA (RBL05_05080): (GenBank) Holliday junction branch migration protein RuvA [K03550]
  ruvB (RBL05_05085): (GenBank) Holliday junction branch migration DNA helicase RuvB [K03551; EC 5.6.2.4]
  ruvC (RBL05_05075): (GenBank) crossover junction endodeoxyribonuclease RuvC [K01159; EC 3.1.21.10]
  RBL05_07795: ATP-dependent DNA helicase RecG [K03655; EC 5.6.2.4]
  dnaE (RBL05_02980): (GenBank) DNA polymerase III subunit alpha [K02337; EC 2.7.7.7]
  dnaN (RBL05_14790): (GenBank) DNA polymerase III subunit beta [K02338; EC 2.7.7.7]
  holA (RBL05_07315): (GenBank) DNA polymerase III subunit delta [K02340; EC 2.7.7.7]
  RBL05_12150: DNA polymerase III subunit delta' [K02341; EC 2.7.7.7]
  RBL05_01805: exonuclease domain-containing protein [K02342; EC 2.7.7.7]
  RBL05_05335: DEDD exonuclease domain-containing protein [K02342; EC 2.7.7.7]
